A KEGG organism pathway
Organism: Zobellella sp. An-6 (Prokaryotes > Bacteria > other Gammaproteobacteria > Aeromonadales)
The steps and any description are KEGG's general ones. This genome's genes are matched to them by orthology.
Only part of this genome's gene assignments is listed here.

Reactions
Butanal => Butanoyl-CoA. Butanal + CoA + NAD+ <=> Butanoyl-CoA + NADH + H+ (R01172, EC 1.2.1.10). Catalysed by acetaldehyde dehydrogenase / alcohol dehydrogenase: adhE (ACT7DK_13545).
2-Hydroxyglutarate <=> 2-Hydroxyglutaryl-CoA. Acetyl-CoA + 2-Hydroxyglutarate <=> Acetate + 2-Hydroxyglutaryl-CoA (R04000, EC 2.8.3.12). Catalysed by glutaconate CoA-transferase, subunit B: ACT7DK_19505.

The pathway described above: Butanoate metabolism - Zobellella sp. An-6
KEGG pathway zon00650
Class: Metabolism > Carbohydrate metabolism
